Cecum.out.p_ctg.gfa.seq.fa.len.linear.fa.bin.762 (ParkinsonLab/ChickenGIT_modeling): bacterial bioluminescence
Organism: an organism or community that the file does not name
6 reactions and 1 gene.

1. Dodecanoyl-[acyl-carrier-protein] hydrolase (rxn06556_c0), EC 3.1.2.21
   H2O + Dodecanoyl-ACP => H+ + ACP + ddca  (cytosol)
   Genes: sequence_1_806231_808576

2. fatty-acyl-ACP hydrolase (rxn08433_c0), EC 3.1.2.14
   H2O + Decanoyl-ACP => H+ + ACP + Decanoate  (cytosol)

3. fatty-acyl-ACP hydrolase (rxn08434_c0), EC 3.1.2.14
   H2O + Myristoyl-ACP => H+ + ACP + Myristic acid  (cytosol)

4. fatty-acyl-ACP hydrolase (rxn08438_c0), EC 3.1.2.14
   H2O + Octanoyl-ACP => H+ + ACP + octanoate  (cytosol)

5. fatty-acyl-ACP hydrolase (rxn09456_c0), EC 3.1.2.14
   H2O + Octadecanoyl-ACP => H+ + ACP + ocdca  (cytosol)

6. RXN-9548 (rxn34724_c0), EC 3.1.2.14
   H2O + Stearoyl-[acyl-carrier protein] => H+ + ACP + ocdca  (cytosol)